1236608.7 (emmamglass/PATHGENN): Reactions with no subsystem
Organism: Moraxella catarrhalis BBH18
89 reactions and 78 genes.
Identifiers like pfla:Pflav_073950 are KEGG genes, often of other species, which seem to stand in for this genome's matching genes.

reaction | equation | compartment | EC | gene rule | PMID
rxn33241_c: O3-Acetyl-L-serine acetate-lyase (adding hydrogen sulfide) | H2S2O3 + O-Acetyl-L-serine + trdrd <-> Acetate + Sulfite + L-Cysteine + H+ + trdox | cytosol | 2.5.1.47, 2.5.1.49 | pfla:Pflav_073950 or mct:MCR_1839 | -
rxn00265_c: Citrate Oxaloacetate-Lyase (Forming Acetate From The Pro-S Carboxymethyl Group Of Citrate) | Citrate <-> Acetate + Oxaloacetate | cytosol | 4.1.3.6 | mct:MCR_0407 | -
rxn31408_c: Hydrogen Sulfide Nadp Oxidoreductase | 3 H2O + NADP + H2S <-> NADPH + 5 H+ + Sulfite | cytosol | - | bmyc:DJ92_1849 or mct:MCR_1130 | -
protein_rxn: Protein biosynthesis | 0.5 L-Alanine + 0.25 L-Arginine + 0.5 L-Asparagine + 0.5 L-Aspartate + 0.05 L-Cysteine + 0.25 L-Glutamine + 0.5 L-Glutamate + 0.5 Glycine + 0.05 L-Histidine + 0.5 L-Isoleucine + 0.5 L-Leucine + 0.5 L-Lysine + 0.25 L-Methionine + 0.5 L-Phenylalanine + 0.25 L-Proline + 0.5 L-Serine + 0.5 L-Threonine + 0.05 L-Tryptophan + 0.25 L-Tyrosine + 0.5 L-Valine + H2O + 20 ATP -> Protein biosynthesis + 20 ADP + 20 Phosphate | cytosol | - | - | -
biomass_GmNeg: Biomass Reaction | 0.4 Protein biosynthesis + 0.15 RNA transcription + 0.05 DNA replication + 0.05 Lipid + 0.2 Cofactor Pool + 20 H2O + 20 ATP -> Biomass + 20 ADP + 20 Phosphate | cytosol | - | - | -
rxn16221_c: CTP:tRNA cytidylyltransferase | CTP + tRNA with a 3' cytidine <-> tRNA with a 3' CC + PPi + H+ | cytosol | 2.7.7.72 | tpz:Tph_c09560 or mct:MCR_0454 | -
rxn16223_c: ATP:tRNA adenylyltransferase | tRNA with a 3' CC + ATP <-> tRNA with a 3' CCA end + PPi + H+ | cytosol | 2.7.7.72 | tpz:Tph_c09560 or mct:MCR_0454 | -
rxn35518_c: Aconitate Hydratase, Glyoxysome | Citrate <-> Isocitrate | cytosol | 4.2.1.3 | mct:MCR_0394 or hyf:DTO96_101282 | -
rxn03264_c: Atp:L-Selenomethione S-Adenosyltransferase | Selenomethionine + H2O + ATP <-> Se-Adenosylselenomethionine + Phosphate + PPi + H+ | cytosol | 2.5.1.6 | mct:MCR_0654 | -
rxn34626_c: (S)-2-Acetolactate pyruvate-lyase (carboxylating) | 2-Hydroxyethyl-ThPP + Pyruvate <-> (2S)-2-hydroxy-2-methyl-3-oxobutanoate + TPP | cytosol | 2.2.1.6 | rub:GBA63_11955 or mct:MCR_1547 or mct:MCR_1548 | -
rxn31792_c: (S)-2-Aceto-2-hydroxybutanoate pyruvate-lyase (carboxylating) | 2-Oxobutyrate + 2-Hydroxyethyl-ThPP <-> 2-Aceto-2-hydroxybutanoate + TPP | cytosol | 2.2.1.6 | rub:GBA63_11955 or mct:MCR_1547 or mct:MCR_1548 | -
rxn33391_c: 2-Acetolactate pyruvate-lyase (carboxylating) | Pyruvate + 2-Hydroxyethyl-ThPP <-> TPP + ALCTT | cytosol | 2.2.1.6 | rub:GBA63_11955 or mct:MCR_1547 or mct:MCR_1548 | -
rxn14132_c: [enzyme]-S-sulfanylcysteine:tRNA-uridine sulfurtransferase(ATP-hydrolysing) | tRNA uridine + C15812 + ATP <-> tRNA containing s2U + C15811 + PPi + AMP | cytosol | 2.8.1.4 | fph:Fphi_1863 or rrd:RradSPS_1358 or mct:MCR_0596 | -
rxn26310_c: Pled | 2 GTP <-> cdiGMP + 2 PPi + 2 H+ | cytosol | 2.7.7.65 | hyt:HXX25_05805 or aak:AA2016_3863 or rpod:E0E05_07375 or dea:FPZ08_05850 or gba:J421_2715 | -
rxn15882_c: ATP:N-acetyl-D-glucosamine 1-phosphotransferase | N-Acetyl-beta-D-glucosamine + ATP <-> 2-acetamido-2-deoxy-1-O-phosphonato-alpha-D-glucopyranose + ADP + H+ | cytosol | 2.7.1.162 | mbas:ALGA_0544 or same:SAMCFNEI73_Ch0038 or mct:MCR_1111 | -
rxn03236_c: 4a-hydroxytetrahydrobiopterin hydro-lyase | 4a-Hydroxytetrahydrobiopterin <-> Dihydrobiopterin + H2O | cytosol | 4.2.1.96 | mct:MCR_1677 | -
rxn02875_c: N-Acetylmuramoyl-Ala amidohydrolase | N-Acetylmuramoyl-Ala + H2O <-> N-Acetyl-D-muramoate + L-Alanine | cytosol | 3.5.1.28 | ymo:HRD69_07740 or spdr:G6053_23675 or vbr:A6E01_11895 or pth:PTH_2853 | -
rxn03378_c: Se-Adenosylselenohomocysteine hydrolase | Se-Adenosylselenohomocysteine + H2O <-> Selenohomocysteine + Adenosine | cytosol | 3.3.1.1 | mct:MCR_0687 | -
rxn06817_c: (5-L-Glutamyl)-Peptide:Se-Methylselenocysteine 5-Glutamyltransferase | Se-Methylselenocysteine + (5-L-Glutamyl)-peptide <-> 5-L-Glutamyl-Se-methylselenocysteine + Peptide | cytosol | 2.3.2.2 | ngk:NGK_0941 or nmw:NMAA_0824 or nmd:NMBG2136_1006 | -
rxn31675_c: gamma-glutamyltranspeptidase family protein | Leukotriene C4 + H2O <-> LTD4 + 2-Aminoglutaric acid | cytosol | 2.3.2.2 | ngk:NGK_0941 or nmw:NMAA_0824 or nmd:NMBG2136_1006 | -
rxn31443_c: Gamma Glutamyl Beta Aminopropiononitrile Amidohydrolase | 2-Aminoglutaric acid + H+ + L-3-Cyanoalanine -> gamma-Glutamyl-3-aminopropiononitrile + H2O + CO2 | cytosol | - | ngk:NGK_0941 or nmw:NMAA_0824 or nmd:NMBG2136_1006 | -
rxn32605_c: dTDPglucose 4-epimerase | dTDPglucose <-> dTDP-galactose | cytosol | 5.1.3.2 | mct:MCR_1799 | -
rxn38078_c: Dihydrolipoamide Dehydrogenase | NAD + Dihydrolipoamide <-> NADH + H+ + Lipoamide | cytosol | 1.8.1.4 | lte:JMUB4039_0651 or mct:MCR_0073 | -
rxn38276_c: PYRUVATEDECARB-RXN | Lipoamide + Pyruvate + H+ -> CO2 + S-Acetyldihydrolipoamide | cytosol | 1.2.4.1 | mct:MCR_0892 | -
rxn30541_c: 3-Methyl-2-Oxobutanoate:Lipoamide Oxidoreductase(Decarboxylating And Acceptor-2-Methylpropanoylating) | H+ + 3-Methyl-2-oxobutanoate + Lipoamide -> S-(2-Methylpropionyl)-dihydrolipoamide + CO2 | cytosol | 1.2.4.4 | vbs:EGM51_15505 | -
rxn31250_c: 2-oxoisovalerate dehydrogenase, putative / 3-methyl-2-oxobutanoate dehydrogenase, putative / branched-chain alpha-keto acid dehydrogenase E1 alpha subunit, putative | 2-Oxo-3-methylvalerate + H+ + Lipoamide <-> S-(2-Methylbutanoyl)-dihydrolipoamide + CO2 | cytosol | 1.2.4.4 | vbs:EGM51_15505 | -
rxn08521_c: Reduced-Riboflavin:Nad+ Oxidoreductase | NADH + 2 H+ + Riboflavin <-> Reduced riboflavin + NAD | cytosol | 1.5.1.30, 1.5.1.41 | lje:BUE77_07800 | -
rxn08458_c: Fadh2:Nad+ Oxidoreductase | FAD + NADH + H+ <-> FADH2 + NAD | cytosol | 1.5.1.37 | lje:BUE77_07800 | -
rxn33497_c: Fructokinase | ATP + D-Fructose <-> D-fructose-6-phosphate + ADP + H+ | cytosol | 2.7.1.1, 2.7.1.4 | bme:BMEI1779 | -
rxn34789_c: glutathione-disulfide reductase | NADH + H+ + Oxidized glutathione <-> NAD + 2 GSH | cytosol | 1.8.1.7 | llm:llmg_2331 or mct:MCR_0260 | -
rxn31437_c: Nicotinate Nucleotide Pyrophosphate Phosphoribosyltransferase Carboxylating | 3 Quinolinate + H+ + 5 PRPP -> 13 CO + 6 PPi + 3 Nicotinate ribonucleotide | cytosol | - | mct:MCR_0791 | -
rxn28381_c: Histidinol dehydrogenase | H2O + 2 NAD + L-Histidinol <-> 2 NADH + 3 H+ + L-Histidine | cytosol | 1.1.1.23 | mct:MCR_1746 | -
rxn31397_c: Methanol Hydrogen Peroxide Oxidoreductase | Methanol + H2O2 -> Formaldehyde + 2 H2O | cytosol | 1.11.1.21, 1.11.1.6, 1.11.1.7 | mct:MCR_1464 | -
rxn04051_c: precorrin-6Y C5,15-methyltransferase (decarboxylating) | Cobalt-precorrin 6B + 2 S-Adenosyl-L-methionine <-> Cobalt-precorrin 8 + CO2 + 2 S-Adenosyl-homocysteine + H+ | cytosol | 2.1.1.132 | ceo:ETSB_0608 | -
rxn14216_c: S-adenosyl-L-methionine:tRNA 5-methylaminomethyl-2-thiouridinemethyltransferase | tRNA containing 5-aminomethyl-2-thiouridine + S-Adenosyl-L-methionine <-> tRNA containing 5-methylaminomethyl-2-thiouridylate + S-Adenosyl-homocysteine + H+ | cytosol | 2.1.1.61 | mct:MCR_0874 | -
rxn06485_c: tRNA-guanine:queuine tRNA-ribosyltransferase | Base Q + tRNA guanine <-> tRNA queuine + Guanine | cytosol | 2.4.2.29 | mct:MCR_1291 or psf:PSE_3210 | -
rxn31528_c: Protein N6 Octanoyl Lysine Sulfur Sulfurtransferase | S-Adenosyl-L-methionine + 2 S + Protein N6-(octanoyl)lysine <-> 5'-Deoxyadenosine + Protein N6-(lipoyl)lysine + L-Methionine + H+ | cytosol | - | mct:MCR_0323 | -
rxn06522_c: Monocarboxylic acid amide amidohydrolase | Monocarboxylic acid amide + H2O <-> NH3 + Carboxylic acid | cytosol | 3.5.1.4 | lagg:B0E33_10030 or vei:Veis_0353 | -
rxn31394_c: Udp Glucose Nad 6 Oxidoreductase | H2O + NAD + UDP-glucose -> UDPglucuronate + NADH + 4 H+ | cytosol | - | mct:MCR_1807 | -
rxn12059_c: Plastoquinol:oxidized-plastocyanin oxidoreductase | Plastoquinol-9 + 2 Oxidized plastocyanin <-> Plastoquinone A + 2 Reduced plastocyanin + 2 H+ | cytosol | 1.10.9.1 | gem:GM21_2851 | -
rxn11995_c: Plastoquinol:oxidized-plastocyanin oxidoreductase | Plastoquinol-1 + 2 Oxidized plastocyanin <-> Plastoquinone-1 + 2 H+ + 2 Reduced plastocyanin | cytosol | 1.10.9.1 | gem:GM21_2851 | -
rxn06429_c: NADH:(quinone-acceptor) oxidoreductase | Vitamin K + NADH + H+ <-> Reduced Vitamin K + NAD | cytosol | 1.6.5.2 | dat:HRM2_16600 or mct:MCR_1497 | -
rxn03372_c: ATP:adenylylsulfate 3'-phosphotransferase | ATP + Adenylylselenate <-> 3'-Phosphoadenylylselenate + ADP + H+ | cytosol | 2.7.1.25 | rpe:RPE_1761 or sno:Snov_3279 or nja:NSJP_1464 or rbs:RHODOSMS8_02759 | -
rxn32810_c: 3'(2'),5'-BISPHOSPHATE-NUCLEOTIDASE-RXN | H2O + Adenosine 3-5-bisphosphate -> Phosphate + AMP | cytosol | 3.1.3.7 | dal:Dalk_2742 or mct:MCR_0309 | -
rxn35454_c: (FeFe)-hydrogenase | 2 H+ + 2 Reducedferredoxin <-> 2 Oxidizedferredoxin + H2 | cytosol | 1.12.7.2, 1.12.99.- | atm:ANT_22050 or emi:Emin_1130 | -
rxn31548_c: E 4 Hydroxy 3 Methylbut 2 En 1 Yl Diphosphate Oxidized Ferredoxin Oxidoreductase Hydrating | 10 H+ + 5 2-C-methyl-D-erythritol2-4-cyclodiphosphate + 2 Reducedferredoxin <-> 5 H2O + 5 1-Hydroxy-2-methyl-2-butenyl 4-diphosphate + 2 Oxidizedferredoxin | cytosol | - | - | -
rxn11663_c: 4-(phosphonooxy)threonine:NAD oxidoreductase | NAD + 4-(Phosphonooxy)-threonine -> NADH + CO2 + 3-Amino-2-oxopropyl phosphate | cytosol | 1.1.1.262 | mct:MCR_1033 | -
rxn32956_c: 2-Propyn-1-al:NAD+ oxidoreductase | 2-Propyn-1-al + H2O + NAD <-> Propynoate + NADH + 2 H+ | cytosol | 1.2.1.3 | sld:T261_0279 | -
rxn33557_c: 3alpha,7alpha-Dihydroxy-5beta-cholestan-26-al:NAD+ oxidoreductase | 3alpha,7alpha-Dihydroxy-5beta-cholestan-26-al + H2O + NAD <-> 3alpha,7alpha-Dihydroxy-5beta-cholestanate + NADH + 2 H+ | cytosol | 1.2.1.3 | sld:T261_0279 | -
rxn37889_c: 1.3.1.10-RXN | Acyl-[acyl-carrier protein] + NADP <-> trans-2,3-Dehydroacyl-[acyl-carrier protein] + NADPH + H+ | cytosol | 1.3.1.10, 1.3.1.104, 1.3.1.39 | mct:MCR_1078 | -
rxn13976_c: tRNA containing 5-carboxymethylaminomethyl-2-thiouridine:oxygenoxidoreductase | tRNA containing cnm5s2U + H2O + O2 <-> tRNA containing 5-aminomethyl-2-thiouridine + H2O2 + Glyoxalate | cytosol | 1.5.3.- | mct:MCR_0874 | -
rxn19210_c: ASPAROXO-RXN | Glyoxalate + L-Asparagine <-> Glycine + 2-Oxosuccinamate | cytosol | 2.6.1.- | - | -
rxn18910_c: Sodium Pump | 3 Na+ [extracellular] + H2O [extracellular] + ATP [cytosol] + 2 K+ [extracellular] <-> 2 K+ [cytosol] + 3 Na+ [cytosol] + ADP [cytosol] + Phosphate [cytosol] + H+ [cytosol] | several | 3.6.3.9, 7.2.2.l | - | -
rxn10281_c: myristoyl-UDP-glucosyltransferase (monoglucosyl) | 1,2-Diacyl-sn-glycerol ditetradecanoyl + UDP-glucose <-> Monoglucosyl-1,2 dimyristoylglycerol + UDP | cytosol | - | - | -
rxn10272_c: myristoyl-UDP-glucosyltransferase (diglucosyl) | UDP-glucose + Monoglucosyl-1,2 dimyristoylglycerol <-> Diglucosyl-1,2 dimyristoylglycerol + UDP | cytosol | - | - | -
lipid_rxn: Lipid composition | 0.005 Diglucosyl-1,2 dipalmitoylglycerol + 0.005 Phosphatidylglycerophosphate ditetradecanoyl + 0.005 Phosphatidylglycerophosphate dihexadecanoyl + 0.005 Phosphatidylglycerol dioctadecanoyl + 0.005 Diglucosyl-1,2 dimyristoylglycerol + 0.005 Monoglucosyl-1,2 dipalmitoylglycerol + 0.005 Monoglucosyl-1,2 dimyristoylglycerol -> Lipid | cytosol | - | - | -
rxn34879_c: diacylglycerol kinase (n-C16:0) | 1,2-Diacyl-sn-glycerol dihexadecanoyl + ATP <-> 1,2-dihexadecanoyl-sn-glycerol 3-phosphate + ADP | cytosol | 2.7.1.107 | - | -
rxn08202_c: CDP-Diacylglycerol pyrophostatase (n-C16:0) | CDP-1,2-dihexadecanoylglycerol + H2O <-> CMP + H+ + 1,2-dihexadecanoyl-sn-glycerol 3-phosphate | cytosol | 3.6.1.26 | - | -
rxn09126_c: Phospholipase A1 (phosphatidate, n-C16:0) (periplasm) | H2O + 1,2-dihexadecanoyl-sn-glycerol 3-phosphate <-> 2-hexadecanoyl-sn-glycerol 3-phosphate + H+ + Palmitate | cytosol | 3.1.1.32 | - | -
rxn08820_c: Lysophospholipase L2 (2-acylglycerophosphotidate, n-C16:0) | H2O + 2-hexadecanoyl-sn-glycerol 3-phosphate <-> 2 H+ + Glycerol-3-phosphate + Palmitate | cytosol | 3.1.1.5 | - | -
rxn08822_c: Lysophospholipase L2 (2-acylglycerophosphotidate, n-C18:0) | 2-octadecanoyl-sn-glycerol 3-phosphate + H2O <-> ocdca + 2 H+ + Glycerol-3-phosphate | cytosol | 3.1.1.5 | - | -
rxn08818_c: Lysophospholipase L2 (2-acylglycerophosphotidate, n-C14:0) | 2-tetradecanoyl-sn-glycerol 3-phosphate + H2O <-> Myristic acid + 2 H+ + Glycerol-3-phosphate | cytosol | 3.1.1.5 | - | -
rxn09109_c: Phosphatidylglycerol synthase (n-C14:0) | CDP-1,2-ditetradecanoylglycerol + Glycerol-3-phosphate <-> Phosphatidylglycerophosphate ditetradecanoyl + CMP | cytosol | 2.7.8.5 | - | -
rxn09111_c: Phosphatidylglycerol synthase (n-C16:0) | Glycerol-3-phosphate + CDP-1,2-dihexadecanoylglycerol <-> Phosphatidylglycerophosphate dihexadecanoyl + CMP | cytosol | 2.7.8.5 | - | -
rxn09124_c: Phospholipase A1 (phosphatidate, n-C14:0) (periplasm) | H2O + 1,2-ditetradecanoyl-sn-glycerol 3-phosphate <-> H+ + Myristic acid + 2-tetradecanoyl-sn-glycerol 3-phosphate | cytosol | 3.1.1.32 | - | -
rxn09128_c: Phospholipase A1 (phosphatidate, n-C18:0) (periplasm) | H2O + 1,2-dioctadecanoyl-sn-glycerol 3-phosphate <-> H+ + ocdca + 2-octadecanoyl-sn-glycerol 3-phosphate | cytosol | 3.1.1.32 | - | -
rxn08295_c: diacylglycerol kinase (n-C14:0) | ATP + 1,2-Diacyl-sn-glycerol ditetradecanoyl <-> 1,2-ditetradecanoyl-sn-glycerol 3-phosphate + ADP | cytosol | 2.7.1.107 | - | -
rxn08200_c: CDP-Diacylglycerol pyrophostatase (n-C14:0) | CDP-1,2-ditetradecanoylglycerol + H2O <-> CMP + H+ + 1,2-ditetradecanoyl-sn-glycerol 3-phosphate | cytosol | 3.6.1.26 | - | -
rxn09180_c: protoporphyrinogen oxidase (anaerobic) | 3 Fumarate + ProtoporphyrinogenIX <-> 3 Succinate + Protoporphyrin | cytosol | 1.3.3.4 | - | -
rxn13893_c: protoporphyrinogen oxidase anaerobic | ProtoporphyrinogenIX <-> 6 H+ + Protoporphyrin | cytosol | - | - | -
dna_rxn: DNA replication | dATP + 0.5 dCTP + TTP + 0.5 dGTP + 4 ATP + H2O -> DNA replication + 4 ADP + 4 Phosphate + PPi | cytosol | - | - | -
rxn10106_c: Fatty acid oxidation (octadecanoate) | 8 NADH + PPi + AMP + 9 Acetyl-CoA + 9 H+ + 8 FADH2 -> 8 H2O + ATP + 8 NAD + 9 CoA + 8 FAD + ocdca | cytosol | - | - | -
rxn40643_c | 3 Reduced-flavodoxins + 4 O2 + 2 L-Arginine + 4 H+ <-> 3 Oxidized-flavodoxins + 4 H2O + 2 Citrulline + 2 NO | cytosol | 1.14.14.47 | - | -
rxn10105_c: Fatty acid oxidation (tetradecanoate) | 6 NADH + PPi + AMP + 7 Acetyl-CoA + 7 H+ + 6 FADH2 -> 6 H2O + ATP + 6 NAD + 7 CoA + 6 FAD + Myristic acid | cytosol | - | - | -
rxn38868_c: Deoxycytidine kinase | ATP + Deoxycytidine -> H+ + dCMP + dGDP | cytosol | 2.7.1.74 | - | -
rxn38867_c: Deoxycytidine kinase | dGTP + Deoxycytidine <-> ADP + H+ + dCMP | cytosol | 2.7.1.74 | - | -
rxn10280_c: palmitoyl-UDP-glucosyltransferase (monoglucosyl) | UDP-glucose + 1,2-Diacyl-sn-glycerol dihexadecanoyl <-> Monoglucosyl-1,2 dipalmitoylglycerol + UDP | cytosol | - | - | -
rxn10271_c: palmitoyl-UDP-glucosyltransferase (diglucosyl) | UDP-glucose + Monoglucosyl-1,2 dipalmitoylglycerol <-> UDP + Diglucosyl-1,2 dipalmitoylglycerol | cytosol | - | - | -
rxn10104_c: Fatty acid oxidation (n-C16:0) | 7 NADH + PPi + AMP + 8 Acetyl-CoA + 8 H+ + 7 FADH2 -> 7 H2O + ATP + 7 NAD + 8 CoA + 7 FAD + Palmitate | cytosol | - | - | -
cofactor_rxn: Cofactor Pool | 0.005 BIOT + 0.005 PAN + 0.005 Pyridoxol + 0.005 Folate + 0.005 Nicotinamide + 0.005 ABEE + 0.005 Riboflavin + 0.005 Thiamin + 0.005 Co2+ + 0.005 Mn2+ + 0.005 Mg + 0.005 Na+ + 0.005 Ca2+ + 0.005 Fe2+ + 0.005 K+ + 0.005 Cl- + 0.005 Acetyl-CoA + 0.0005 CoA + 0.0005 FAD + 0.005 NAD + 0.005 NADH + 0.005 NADP + 0.005 NADPH + 0.005 ATP + 0.005 ADP + 0.5 Phosphate + 0.005 PPi + 0.005 GTP + 0.005 GDP -> Cofactor Pool | cytosol | - | - | -
rna_rxn: RNA transcription | 0.5 CTP + 0.5 UTP + 2 ATP + 0.5 GTP + H2O -> RNA transcription + 2 ADP + 2 Phosphate + PPi | cytosol | - | - | -
rxn06418_c: Hydrogen selenide:NADP+ oxidoreductase | 3 H2O + 3 NADPH + Selenide <-> 3 NADP + 10 H+ + Selenite | cytosol | 1.8.1.2 | - | -
rxn33884_c: Cytochrome C Oxidase | O2 + 4 Cytochrome c2+ + 4 H+ <-> 4 Cytochrome c3+ + 2 H2O | cytosol | 1.7.2.1, 1.9.3.1 | pmeg:FNZ07_15310 or hhy:Halhy_4875 | -
rxn14173_c: Nitrite:(acceptor) oxidoreductase | H2O + Nitrite + 2 Cytochrome c3+ <-> Nitrate + 3 H+ + 2 Cytochrome c2+ | cytosol | 1.7.99.4 | vct:JV59_18560 or mct:MCR_0747 or mct:MCR_0749 or csz:CSSP291_07365 or sec:SCH_1578 or mct:MCR_0746 | -
rxn31385_c: Ferrocytochrome C Oxygen Oxidoreductase | 3 O2 + 12 H+ + 4 Cytochrome c2+ <-> 6 H2O + 4 Cytochrome c3+ | cytosol | - | - | -
rxn34708_c: biotin carboxylase | Holo-[carboxylase] + ATP + H2CO3 <-> Carboxybiotin-carboxyl-carrier protein + ADP + Phosphate + H+ | cytosol | 6.3.4.14 | mct:MCR_0840 | -
rxn34705_c: Acetyl-Coa Carboxylase (Biotin-Dependent) | Acetyl-CoA + Carboxybiotin-carboxyl-carrier protein <-> Malonyl-CoA + Holo-[carboxylase] | cytosol | 6.4.1.2 | mct:MCR_1424 or mct:MCR_1612 | -
rxn08231_c: cardiolipin synthase (periplasmic, n-C18:0) | 2 Phosphatidylglycerol dioctadecanoyl <-> cardiolipin tetraoctadecanoyl + Glycerol | cytosol | - | - | -
rxn08224_c: cardiolipin hydrolase (periplasm, n-C18:0) | cardiolipin tetraoctadecanoyl + H2O <-> 1,2-dioctadecanoyl-sn-glycerol 3-phosphate + Phosphatidylglycerol dioctadecanoyl | cytosol | - | - | -

Genes: pfla:Pflav_073950, mct:MCR_1839, pmeg:FNZ07_15310, hhy:Halhy_4875, tpz:Tph_c09560, mct:MCR_0454, mct:MCR_0394, hyf:DTO96_101282, mct:MCR_0654, rub:GBA63_11955, mct:MCR_1547, mct:MCR_1548, fph:Fphi_1863, rrd:RradSPS_1358, mct:MCR_0596, hyt:HXX25_05805, aak:AA2016_3863, rpod:E0E05_07375, dea:FPZ08_05850, gba:J421_2715, bmyc:DJ92_1849, mct:MCR_1130, vct:JV59_18560, mct:MCR_0747, mct:MCR_0749, csz:CSSP291_07365, sec:SCH_1578, mct:MCR_0746, mbas:ALGA_0544, same:SAMCFNEI73_Ch0038, mct:MCR_1111, mct:MCR_1677, ymo:HRD69_07740, spdr:G6053_23675, vbr:A6E01_11895, pth:PTH_2853, mct:MCR_0687, mct:MCR_0407, ngk:NGK_0941, nmw:NMAA_0824, nmd:NMBG2136_1006, mct:MCR_0892, mct:MCR_1799, lte:JMUB4039_0651, mct:MCR_0073, lje:BUE77_07800, bme:BMEI1779, llm:llmg_2331, mct:MCR_0260, mct:MCR_0840, mct:MCR_0791, mct:MCR_1746, mct:MCR_1464, ceo:ETSB_0608, mct:MCR_1291, psf:PSE_3210, mct:MCR_0323, lagg:B0E33_10030, vei:Veis_0353, mct:MCR_1807, gem:GM21_2851, dat:HRM2_16600, mct:MCR_1497, rpe:RPE_1761, sno:Snov_3279, nja:NSJP_1464, rbs:RHODOSMS8_02759, dal:Dalk_2742, mct:MCR_0309, atm:ANT_22050, emi:Emin_1130, mct:MCR_1424, mct:MCR_1612, mct:MCR_1033, sld:T261_0279, vbs:EGM51_15505, mct:MCR_1078, mct:MCR_0874